ATLASmodel_new (apachecolab/GEM-Generation-Pipeline): Reactions with no subsystem (part 89 of 453)
Organism: an organism or community that the file does not name
133845 reactions.

19100. R12961
   NADPH + Oxygen + H+ + Fludrocortisone <=> H2O + NADP+|NADP|Nicotinamideadenine dinucleotide phosphate|beta-Nicotinamideadenine dinucleotide phosphate|TPN|Triphosphopyridinenucleotide| + 9alpha-Fluoro-11beta,16alpha,17alpha,21-tetrahydroxypregn-4-ene-3,20-dione

19101. R19861
   Oxygen + 2 H+ + Fludrocortisone <=> H2O + 9alpha-Fluoro-11beta,16alpha,17alpha,21-tetrahydroxypregn-4-ene-3,20-dione

19102. R2804
   NADPH + H+ + 5-(3,4-Diacetoxybut-1-ynyl)-2,2'-bithiophene <=> NADP+|NADP|Nicotinamideadenine dinucleotide phosphate|beta-Nicotinamideadenine dinucleotide phosphate|TPN|Triphosphopyridinenucleotide| + Acetaldehyde + 5-(3-Hydroxy-4-acetoxybut-1-ynyl)-2,2'-bithiophene

19103. R12677
   NADPH + Oxygen + H+ + 5-(4-Acetoxybut-1-ynyl)-2,2'-bithiophene <=> H2O + NADP+|NADP|Nicotinamideadenine dinucleotide phosphate|beta-Nicotinamideadenine dinucleotide phosphate|TPN|Triphosphopyridinenucleotide| + 5-(3-Hydroxy-4-acetoxybut-1-ynyl)-2,2'-bithiophene

19104. R16970
   H2O + NAD+|NAD|Nicotinamideadenine dinucleotide|DPN|Diphosphopyridinenucleotide|Nadide| + 5-(3-Hydroxy-4-acetoxybut-1-ynyl)-2,2'-bithiophene <=> NADH|DPNH|Reducednicotinamide adenine dinucleotide| + Oxygen + H+ + 5-(4-Acetoxybut-1-ynyl)-2,2'-bithiophene

19105. R20588
   Oxygen + 2 H+ + 5-(4-Acetoxybut-1-ynyl)-2,2'-bithiophene <=> H2O + 5-(3-Hydroxy-4-acetoxybut-1-ynyl)-2,2'-bithiophene

19106. R19509
   2 NADPH + Oxygen + H+ + 5-(3,4-Diacetoxybut-1-ynyl)-2,2'-bithiophene <=> H2O + 2 NADP+|NADP|Nicotinamideadenine dinucleotide phosphate|beta-Nicotinamideadenine dinucleotide phosphate|TPN|Triphosphopyridinenucleotide| + Acetate + 5-(3-Hydroxy-4-acetoxybut-1-ynyl)-2,2'-bithiophene

19107. R18271
   2 NADPH + Oxygen + H+ + Acetyltropine <=> H2O + 2 NADP+|NADP|Nicotinamideadenine dinucleotide phosphate|beta-Nicotinamideadenine dinucleotide phosphate|TPN|Triphosphopyridinenucleotide| + Acetate + Tropine

19108. R18437
   2 NADPH + Oxygen + H+ + Acetyleugenol <=> H2O + 2 NADP+|NADP|Nicotinamideadenine dinucleotide phosphate|beta-Nicotinamideadenine dinucleotide phosphate|TPN|Triphosphopyridinenucleotide| + Acetate + Eugenol

19109. R18446
   2 NADPH + Oxygen + H+ + Pregnenolone acetate <=> H2O + 2 NADP+|NADP|Nicotinamideadenine dinucleotide phosphate|beta-Nicotinamideadenine dinucleotide phosphate|TPN|Triphosphopyridinenucleotide| + Acetate + Pregnenolone

19110. R16747
   NADH|DPNH|Reducednicotinamide adenine dinucleotide| + Oxygen + H+ + Pregnenolone <=> H2O + NAD+|NAD|Nicotinamideadenine dinucleotide|DPN|Diphosphopyridinenucleotide|Nadide| + 21-Hydroxypregnenolone

19111. R15072
   NADH|DPNH|Reducednicotinamide adenine dinucleotide| + Oxygen + H+ + Hydromorphone <=> H2O + NAD+|NAD|Nicotinamideadenine dinucleotide|DPN|Diphosphopyridinenucleotide|Nadide| + Oxymorphone

19112. R15073
   NADH|DPNH|Reducednicotinamide adenine dinucleotide| + Oxygen + H+ + Ifosfamide <=> H2O + NAD+|NAD|Nicotinamideadenine dinucleotide|DPN|Diphosphopyridinenucleotide|Nadide| + 4-Hydroxyifosfamide

19113. R22150
   H2O + NAD+|NAD|Nicotinamideadenine dinucleotide|DPN|Diphosphopyridinenucleotide|Nadide| + Ifosfamide <=> NADH|DPNH|Reducednicotinamide adenine dinucleotide| + H+ + 4-Hydroxyifosfamide

19114. R15074
   NADH|DPNH|Reducednicotinamide adenine dinucleotide| + Oxygen + H+ + Lidocaine <=> H2O + NAD+|NAD|Nicotinamideadenine dinucleotide|DPN|Diphosphopyridinenucleotide|Nadide| + 3-Hydroxylidocaine

19115. R15075
   NADH|DPNH|Reducednicotinamide adenine dinucleotide| + Oxygen + H+ + Styrene <=> H2O + NAD+|NAD|Nicotinamideadenine dinucleotide|DPN|Diphosphopyridinenucleotide|Nadide| + 4-Hydroxystyrene

19116. R15077
   NADH|DPNH|Reducednicotinamide adenine dinucleotide| + Oxygen + H+ + Phenylacetic acid <=> H2O + NAD+|NAD|Nicotinamideadenine dinucleotide|DPN|Diphosphopyridinenucleotide|Nadide| + (R)-Mandelate

19117. R12967
   NADPH + Oxygen + H+ + Phenylacetic acid <=> H2O + NADP+|NADP|Nicotinamideadenine dinucleotide phosphate|beta-Nicotinamideadenine dinucleotide phosphate|TPN|Triphosphopyridinenucleotide| + (R)-Mandelate

19118. R14420
   NADPH + Oxygen + H+ + (R)-Mandelate <=> H2O + NADP+|NADP|Nicotinamideadenine dinucleotide phosphate|beta-Nicotinamideadenine dinucleotide phosphate|TPN|Triphosphopyridinenucleotide| + (S)-4-Hydroxymandelate

19119. R14407
   NADPH + Oxygen + H+ + 4-Hydroxyphenylacetate <=> H2O + NADP+|NADP|Nicotinamideadenine dinucleotide phosphate|beta-Nicotinamideadenine dinucleotide phosphate|TPN|Triphosphopyridinenucleotide| + (S)-4-Hydroxymandelate

19120. R14846
   H2O + NADP+|NADP|Nicotinamideadenine dinucleotide phosphate|beta-Nicotinamideadenine dinucleotide phosphate|TPN|Triphosphopyridinenucleotide| + 3,4-Dihydroxymandelate <=> NADPH + Oxygen + H+ + (S)-4-Hydroxymandelate

19121. R16654
   NADH|DPNH|Reducednicotinamide adenine dinucleotide| + Oxygen + H+ + 4-Hydroxyphenylacetate <=> H2O + NAD+|NAD|Nicotinamideadenine dinucleotide|DPN|Diphosphopyridinenucleotide|Nadide| + (S)-4-Hydroxymandelate

19122. R16748
   NADH|DPNH|Reducednicotinamide adenine dinucleotide| + Oxygen + H+ + (R)-Mandelate <=> H2O + NAD+|NAD|Nicotinamideadenine dinucleotide|DPN|Diphosphopyridinenucleotide|Nadide| + (S)-4-Hydroxymandelate

19123. R16847
   NADH|DPNH|Reducednicotinamide adenine dinucleotide| + Oxygen + H+ + (S)-4-Hydroxymandelate <=> H2O + NAD+|NAD|Nicotinamideadenine dinucleotide|DPN|Diphosphopyridinenucleotide|Nadide| + 3,4-Dihydroxymandelate

19124. R15078
   NADH|DPNH|Reducednicotinamide adenine dinucleotide| + Oxygen + H+ + Phenylacetic acid <=> H2O + NAD+|NAD|Nicotinamideadenine dinucleotide|DPN|Diphosphopyridinenucleotide|Nadide| + 3-Hydroxyphenylacetate

19125. R15079
   NADH|DPNH|Reducednicotinamide adenine dinucleotide| + Oxygen + H+ + Phenylacetic acid <=> H2O + NAD+|NAD|Nicotinamideadenine dinucleotide|DPN|Diphosphopyridinenucleotide|Nadide| + 4-Hydroxyphenylacetate

19126. R15080
   NADH|DPNH|Reducednicotinamide adenine dinucleotide| + Oxygen + H+ + 1,4-Dichlorobenzene <=> H2O + NAD+|NAD|Nicotinamideadenine dinucleotide|DPN|Diphosphopyridinenucleotide|Nadide| + 2,5-Dichlorophenol

19127. R15083
   NADH|DPNH|Reducednicotinamide adenine dinucleotide| + Oxygen + H+ + Tamoxifen <=> H2O + NAD+|NAD|Nicotinamideadenine dinucleotide|DPN|Diphosphopyridinenucleotide|Nadide| + Hydroxytamoxifen

19128. R15087
   NADH|DPNH|Reducednicotinamide adenine dinucleotide| + Oxygen + H+ + Ethylbenzene <=> H2O + NAD+|NAD|Nicotinamideadenine dinucleotide|DPN|Diphosphopyridinenucleotide|Nadide| + 3-Ethylphenol

19129. R13459
   NADPH + Oxygen + H+ + 3-Ethylphenol <=> H2O + NADP+|NADP|Nicotinamideadenine dinucleotide phosphate|beta-Nicotinamideadenine dinucleotide phosphate|TPN|Triphosphopyridinenucleotide| + 3-Ethylcatechol

19130. R15775
   NADH|DPNH|Reducednicotinamide adenine dinucleotide| + Oxygen + H+ + 3-Ethylphenol <=> H2O + NAD+|NAD|Nicotinamideadenine dinucleotide|DPN|Diphosphopyridinenucleotide|Nadide| + 3-Ethylcatechol

19131. R15088
   NADH|DPNH|Reducednicotinamide adenine dinucleotide| + Oxygen + H+ + Ethylbenzene <=> H2O + NAD+|NAD|Nicotinamideadenine dinucleotide|DPN|Diphosphopyridinenucleotide|Nadide| + Phenylethyl alcohol

19132. R15089
   NADH|DPNH|Reducednicotinamide adenine dinucleotide| + Oxygen + H+ + Ethylbenzene <=> H2O + NAD+|NAD|Nicotinamideadenine dinucleotide|DPN|Diphosphopyridinenucleotide|Nadide| + 4-Ethylphenol

19133. R14514
   NADPH + Oxygen + H+ + Ethylbenzene <=> H2O + NADP+|NADP|Nicotinamideadenine dinucleotide phosphate|beta-Nicotinamideadenine dinucleotide phosphate|TPN|Triphosphopyridinenucleotide| + 4-Ethylphenol

19134. R15703
   NADH|DPNH|Reducednicotinamide adenine dinucleotide| + Oxygen + H+ + 4-Ethylphenol <=> H2O + NAD+|NAD|Nicotinamideadenine dinucleotide|DPN|Diphosphopyridinenucleotide|Nadide| + 4-Hydroxyphenylethanol

19135. R15092
   NADH|DPNH|Reducednicotinamide adenine dinucleotide| + Oxygen + H+ + Acetophenone <=> H2O + NAD+|NAD|Nicotinamideadenine dinucleotide|DPN|Diphosphopyridinenucleotide|Nadide| + 4'-Hydroxyacetophenone

19136. R15094
   NADH|DPNH|Reducednicotinamide adenine dinucleotide| + Oxygen + H+ + Metaraminol <=> H2O + NAD+|NAD|Nicotinamideadenine dinucleotide|DPN|Diphosphopyridinenucleotide|Nadide| + Levonordefrin

19137. R15096
   NADH|DPNH|Reducednicotinamide adenine dinucleotide| + Oxygen + H+ + Valproic acid <=> H2O + NAD+|NAD|Nicotinamideadenine dinucleotide|DPN|Diphosphopyridinenucleotide|Nadide| + 3-Hydroxyvalproic acid

19138. R19868
   Oxygen + 2 H+ + Valproic acid <=> H2O + 3-Hydroxyvalproic acid

19139. R132166
   3-Hydroxyvalproic acid <=> Propanal + Pentanoate

19140. R14379
   NADPH + Oxygen + H+ + Propanal <=> H2O + NADP+|NADP|Nicotinamideadenine dinucleotide phosphate|beta-Nicotinamideadenine dinucleotide phosphate|TPN|Triphosphopyridinenucleotide| + (S)-Lactaldehyde

19141. R7808
   H2O + NADP+|NADP|Nicotinamideadenine dinucleotide phosphate|beta-Nicotinamideadenine dinucleotide phosphate|TPN|Triphosphopyridinenucleotide| + (R)-1-Aminopropan-2-ol <=> NADPH + Ammonia + H+ + (S)-Lactaldehyde

19142. R14141
   NADPH + Oxygen + H+ + (S)-Lactaldehyde <=> H2O + NADP+|NADP|Nicotinamideadenine dinucleotide phosphate|beta-Nicotinamideadenine dinucleotide phosphate|TPN|Triphosphopyridinenucleotide| + D-Glyceraldehyde

19143. R12038
   Oxygen + 2-Oxoglutarate + (R)-2,3-Dihydroxypropane-1-sulfonate <=> CO2 + Succinate + Sulfite + D-Glyceraldehyde

19144. R12236
   Oxygen + 2-Oxoglutarate + L-Cysteate <=> CO2 + Succinate + Sulfite + 2-Aminomalonate semialdehyde

19145. R12368
   Oxygen + 2-Oxoglutarate + 3-Aminopropanesulfonate <=> CO2 + Succinate + Sulfite + 3-Aminopropanal

19146. R9965
   Spermidine + FADH2 + 3-Aminopropanal <=> H2O + FAD + Thermospermine

19147. R9964
   4-Aminobutyraldehyde + FADH2 + Norspermidine <=> H2O + FAD + Thermospermine

19148. R10002
   Spermidine + FADH2 + 3-Aminopropanal <=> H2O + FAD + Spermine

19149. R27427
   Orthophosphate + N1-Acetylspermine <=> Acetyl phosphate + Spermine

19150. R27371
   Orthophosphate + PS-5 <=> Acetyl phosphate + 8-Dehydroxythienamycin

19151. R13803
   NADPH + Oxygen + H+ + 8-Dehydroxythienamycin <=> H2O + NADP+|NADP|Nicotinamideadenine dinucleotide phosphate|beta-Nicotinamideadenine dinucleotide phosphate|TPN|Triphosphopyridinenucleotide| + Thienamycin

19152. R16032
   NADH|DPNH|Reducednicotinamide adenine dinucleotide| + Oxygen + H+ + 8-Dehydroxythienamycin <=> H2O + NAD+|NAD|Nicotinamideadenine dinucleotide|DPN|Diphosphopyridinenucleotide|Nadide| + Thienamycin

19153. R15098
   NADH|DPNH|Reducednicotinamide adenine dinucleotide| + Oxygen + H+ + Valproic acid <=> H2O + NAD+|NAD|Nicotinamideadenine dinucleotide|DPN|Diphosphopyridinenucleotide|Nadide| + 5-Hydroxyvalproic acid

19154. R21237
   Oxygen + 2 H+ + Valproic acid <=> H2O + 5-Hydroxyvalproic acid

19155. R22157
   NADH|DPNH|Reducednicotinamide adenine dinucleotide| + H+ + 5-Hydroxyvalproic acid <=> H2O + NAD+|NAD|Nicotinamideadenine dinucleotide|DPN|Diphosphopyridinenucleotide|Nadide| + Valproic acid

19156. R15102
   NADH|DPNH|Reducednicotinamide adenine dinucleotide| + Oxygen + H+ + Methyltestosterone <=> H2O + NAD+|NAD|Nicotinamideadenine dinucleotide|DPN|Diphosphopyridinenucleotide|Nadide| + Oranabol

19157. R12979
   NADPH + Oxygen + H+ + Methyltestosterone <=> H2O + NADP+|NADP|Nicotinamideadenine dinucleotide phosphate|beta-Nicotinamideadenine dinucleotide phosphate|TPN|Triphosphopyridinenucleotide| + Oranabol

19158. R18509
   2 NADPH + Oxygen + H+ + 4-Chloro-17alpha-methyl-17beta-hydroxy-4-androsten-3-one <=> H2O + 2 NADP+|NADP|Nicotinamideadenine dinucleotide phosphate|beta-Nicotinamideadenine dinucleotide phosphate|TPN|Triphosphopyridinenucleotide| + Cl- + Oranabol

19159. R131134
   H2O + 4-Chloro-17alpha-methyl-17beta-hydroxy-4-androsten-3-one <=> Cl- + Oranabol

19160. R17716
   NADPH + Oxygen + H+ + 2,4-Dichlorophenol <=> NADP+|NADP|Nicotinamideadenine dinucleotide phosphate|beta-Nicotinamideadenine dinucleotide phosphate|TPN|Triphosphopyridinenucleotide| + Cl- + 5-Chloro-1,2,4-trihydroxybenzene

19161. R17736
   NADP+|NADP|Nicotinamideadenine dinucleotide phosphate|beta-Nicotinamideadenine dinucleotide phosphate|TPN|Triphosphopyridinenucleotide| + Cl- + 5-Chloro-1,2,4-trihydroxybenzene <=> NADPH + Oxygen + H+ + 2,5-Dichlorophenol

19162. R12913
   NADPH + Oxygen + H+ + 2,5-Dichlorophenol <=> H2O + NADP+|NADP|Nicotinamideadenine dinucleotide phosphate|beta-Nicotinamideadenine dinucleotide phosphate|TPN|Triphosphopyridinenucleotide| + 3,6-Dichlorocatechol

19163. R17732
   NADP+|NADP|Nicotinamideadenine dinucleotide phosphate|beta-Nicotinamideadenine dinucleotide phosphate|TPN|Triphosphopyridinenucleotide| + Ammonia + 3,6-Dichlorocatechol <=> NADPH + Oxygen + H+ + 2,5-Dichloroaniline

19164. R18456
   2 NADPH + Oxygen + H+ + 2,5-Dichloroaniline <=> H2O + 2 NADP+|NADP|Nicotinamideadenine dinucleotide phosphate|beta-Nicotinamideadenine dinucleotide phosphate|TPN|Triphosphopyridinenucleotide| + Ammonia + 2,5-Dichlorophenol

19165. R12970
   NADPH + Oxygen + H+ + 1,4-Dichlorobenzene <=> H2O + NADP+|NADP|Nicotinamideadenine dinucleotide phosphate|beta-Nicotinamideadenine dinucleotide phosphate|TPN|Triphosphopyridinenucleotide| + 2,5-Dichlorophenol

19166. R19689
   2 NADPH + Oxygen + H+ + 1,2,4-Trichlorobenzene <=> H2O + 2 NADP+|NADP|Nicotinamideadenine dinucleotide phosphate|beta-Nicotinamideadenine dinucleotide phosphate|TPN|Triphosphopyridinenucleotide| + Cl- + 2,5-Dichlorophenol

19167. R19694
   2 NADPH + Oxygen + H+ + 2,5-Dichlorophenol <=> H2O + 2 NADP+|NADP|Nicotinamideadenine dinucleotide phosphate|beta-Nicotinamideadenine dinucleotide phosphate|TPN|Triphosphopyridinenucleotide| + Cl- + 4-Chlorocatechol

19168. R19254
   2 NADPH + Oxygen + H+ + 2,4-Dichlorophenol <=> H2O + 2 NADP+|NADP|Nicotinamideadenine dinucleotide phosphate|beta-Nicotinamideadenine dinucleotide phosphate|TPN|Triphosphopyridinenucleotide| + Cl- + 4-Chlorocatechol

19169. R21057
   Oxygen + Tetrahydrobiopterin + 4-Chlorophenol <=> 4-Chlorocatechol + 4a-Hydroxytetrahydrobiopterin

19170. R21051
   Oxygen + Tetrahydrobiopterin + (-)-Sympatol <=> L-Adrenaline + 4a-Hydroxytetrahydrobiopterin

19171. R21052
   Oxygen + Tetrahydrobiopterin + Camptothecin <=> 4a-Hydroxytetrahydrobiopterin + 10-Hydroxycamptothecin

19172. R21053
   Oxygen + Tetrahydrobiopterin + (R)-Mandelate <=> (S)-4-Hydroxymandelate + 4a-Hydroxytetrahydrobiopterin

19173. R21054
   Oxygen + Tetrahydrobiopterin + 2-Aminophenol <=> Aminohydroquinone + 4a-Hydroxytetrahydrobiopterin

19174. R19731
   2 NADPH + Oxygen + 2 H+ + 2-Amino-4-nitrophenol <=> H2O + 2 NADP+|NADP|Nicotinamideadenine dinucleotide phosphate|beta-Nicotinamideadenine dinucleotide phosphate|TPN|Triphosphopyridinenucleotide| + Nitrite + Aminohydroquinone

19175. R129387
   H2O + 2-Amino-4-nitrophenol <=> Nitrite + Aminohydroquinone

19176. R11100
   Oxygen + Aldoxime <=> Aldehyde + Nitrite

19177. R7629
   H2O + NADP+|NADP|Nicotinamideadenine dinucleotide phosphate|beta-Nicotinamideadenine dinucleotide phosphate|TPN|Triphosphopyridinenucleotide| + Primary amine <=> NADPH + Ammonia + Aldehyde + H+

19178. R10544
   Hydrogen peroxide|H2O2|Oxydol| + Primary alcohol <=> 2 H2O + Aldehyde

19179. R11015
   Oxygen + 2,3-Ene acid <=> Glyoxylate + Aldehyde

19180. R10013
   Glyoxylate + Dimethylamine + FADH2 <=> H2O + FAD + N,N-Dimethylglycine

19181. R23502
   S-Adenosyl-L-methionine|S-Adenosylmethionine|AdoMet|SAM| + Sarcosine <=> S-Adenosyl-L-homocysteine|S-Adenosylhomocysteine| + H+ + N,N-Dimethylglycine

19182. R23314
   S-Adenosyl-L-methionine|S-Adenosylmethionine|AdoMet|SAM| + 3'-O-Methyltricetin <=> S-Adenosyl-L-homocysteine|S-Adenosylhomocysteine| + H+ + Tricin

19183. R23316
   S-Adenosyl-L-methionine|S-Adenosylmethionine|AdoMet|SAM| + [Protein]-3-O-(N-acetyl-D-glucosaminyl)-L-serine <=> S-Adenosyl-L-homocysteine|S-Adenosylhomocysteine| + H+ + [Protein]-3-O-(N-acetyl-D-glucosaminyl)-L-threonine

19184. R25202
   S-Adenosyl-L-methionine|S-Adenosylmethionine|AdoMet|SAM| + [Protein]-3-O-(N-acetyl-D-glucosaminyl)-L-serine <=> S-Adenosyl-L-homocysteine|S-Adenosylhomocysteine| + [Protein]-3-O-(N-acetyl-D-glucosaminyl)-L-threonine

19185. R43189
   UDP + [Protein]-3-O-(N-acetyl-D-glucosaminyl)-L-threonine <=> UDP-N-acetyl-alpha-D-glucosamine|UDP-N-acetyl-D-glucosamine|UDP-N-acetylglucosamine| + Myosin heavy chain

19186. R23648
   S-Adenosyl-L-methionine|S-Adenosylmethionine|AdoMet|SAM| + Tropomyosin <=> S-Adenosyl-L-homocysteine|S-Adenosylhomocysteine| + H+ + Myosin heavy chain

19187. R23317
   S-Adenosyl-L-methionine|S-Adenosylmethionine|AdoMet|SAM| + Pimeloyl-[acyl-carrier protein] <=> S-Adenosyl-L-homocysteine|S-Adenosylhomocysteine| + H+ + Pimeloyl-[acyl-carrier protein] methyl ester

19188. R13916
   NADPH + Oxygen + H+ + Pimeloyl-[acyl-carrier protein] methyl ester <=> H2O + NADP+|NADP|Nicotinamideadenine dinucleotide phosphate|beta-Nicotinamideadenine dinucleotide phosphate|TPN|Triphosphopyridinenucleotide| + 3-Hydroxypimeloyl-[acp] methyl ester

19189. R16145
   NADH|DPNH|Reducednicotinamide adenine dinucleotide| + Oxygen + H+ + Pimeloyl-[acyl-carrier protein] methyl ester <=> H2O + NAD+|NAD|Nicotinamideadenine dinucleotide|DPN|Diphosphopyridinenucleotide|Nadide| + 3-Hydroxypimeloyl-[acp] methyl ester

19190. R20267
   Oxygen + 2 H+ + Pimeloyl-[acyl-carrier protein] methyl ester <=> H2O + 3-Hydroxypimeloyl-[acp] methyl ester

19191. R15103
   NADH|DPNH|Reducednicotinamide adenine dinucleotide| + Oxygen + H+ + Zalcitabine <=> H2O + NAD+|NAD|Nicotinamideadenine dinucleotide|DPN|Diphosphopyridinenucleotide|Nadide| + Deoxycytidine

19192. R15107
   NADH|DPNH|Reducednicotinamide adenine dinucleotide| + Oxygen + H+ + 3-Methylbenzaldehyde <=> H2O + NAD+|NAD|Nicotinamideadenine dinucleotide|DPN|Diphosphopyridinenucleotide|Nadide| + m-Methylbenzoate

19193. R15110
   NADH|DPNH|Reducednicotinamide adenine dinucleotide| + Oxygen + H+ + 2-Methylbenzaldehyde <=> H2O + NAD+|NAD|Nicotinamideadenine dinucleotide|DPN|Diphosphopyridinenucleotide|Nadide| + o-Toluate

19194. R15112
   NADH|DPNH|Reducednicotinamide adenine dinucleotide| + Oxygen + H+ + o-Toluate <=> H2O + NAD+|NAD|Nicotinamideadenine dinucleotide|DPN|Diphosphopyridinenucleotide|Nadide| + 2-(Hydroxymethyl)benzoic acid

19195. R15113
   NADH|DPNH|Reducednicotinamide adenine dinucleotide| + Oxygen + H+ + [eIF5A-precursor]-deoxyhypusine <=> H2O + NAD+|NAD|Nicotinamideadenine dinucleotide|DPN|Diphosphopyridinenucleotide|Nadide| + Protein N6-[(R)-4-amino-2-hydroxybutyl]-L-lysine

19196. R15117
   NADH|DPNH|Reducednicotinamide adenine dinucleotide| + Oxygen + H+ + 3-Methylbutanal <=> H2O + NAD+|NAD|Nicotinamideadenine dinucleotide|DPN|Diphosphopyridinenucleotide|Nadide| + 3-Methylbutanoic acid

19197. R15118
   NADH|DPNH|Reducednicotinamide adenine dinucleotide| + Oxygen + H+ + Phenylbutazone <=> H2O + NAD+|NAD|Nicotinamideadenine dinucleotide|DPN|Diphosphopyridinenucleotide|Nadide| + Oxyphenbutazone

19198. R12995
   NADPH + Oxygen + H+ + Phenylbutazone <=> H2O + NADP+|NADP|Nicotinamideadenine dinucleotide phosphate|beta-Nicotinamideadenine dinucleotide phosphate|TPN|Triphosphopyridinenucleotide| + Oxyphenbutazone

19199. R2807
   NADPH + H+ + 1-Radyl-2-acetyl-sn-glycero-3-phospholipid <=> NADP+|NADP|Nicotinamideadenine dinucleotide phosphate|beta-Nicotinamideadenine dinucleotide phosphate|TPN|Triphosphopyridinenucleotide| + Acetaldehyde + 1-Organyl-2-lyso-sn-glycero-3-phospholipid

19200. R19541
   2 NADPH + Oxygen + H+ + 1-Radyl-2-acetyl-sn-glycero-3-phospholipid <=> H2O + 2 NADP+|NADP|Nicotinamideadenine dinucleotide phosphate|beta-Nicotinamideadenine dinucleotide phosphate|TPN|Triphosphopyridinenucleotide| + Acetate + 1-Organyl-2-lyso-sn-glycero-3-phospholipid

19201. R18451
   2 NADPH + Oxygen + H+ + Cortancyl <=> H2O + 2 NADP+|NADP|Nicotinamideadenine dinucleotide phosphate|beta-Nicotinamideadenine dinucleotide phosphate|TPN|Triphosphopyridinenucleotide| + Acetate + Prednisone

19202. R18453
   2 NADPH + Oxygen + H+ + 11beta,21-Dihydroxypregn-4-ene-3,20-dione 21-acetate <=> H2O + 2 NADP+|NADP|Nicotinamideadenine dinucleotide phosphate|beta-Nicotinamideadenine dinucleotide phosphate|TPN|Triphosphopyridinenucleotide| + Acetate + Corticosterone

19203. R20507
   Oxygen + 2 H+ + Corticosterone <=> H2O + Cortisol

19204. R9600
   Oxygen + Cortisol <=> Hydrogen peroxide|H2O2|Oxydol| + Prednisolone

19205. R9344
   Oxygen + Bacteriochlorophyll a <=> Hydrogen peroxide|H2O2|Oxydol| + Bacteriochlorophyll b

19206. R9345
   Oxygen + (1R,2R,4R)-Dihydrocarveol <=> Hydrogen peroxide|H2O2|Oxydol| + (-)-trans-Carveol

19207. R9346
   Oxygen + (1R,4R)-Dihydrocarvone <=> Hydrogen peroxide|H2O2|Oxydol| + (-)-Carvone

19208. R6383
   NADPH + H+ + (-)-Carvone <=> NADP+|NADP|Nicotinamideadenine dinucleotide phosphate|beta-Nicotinamideadenine dinucleotide phosphate|TPN|Triphosphopyridinenucleotide| + (1R,4R)-Dihydrocarvone

19209. R2808
   NADPH + H+ + 7-O-Acetylsalutaridinol <=> NADP+|NADP|Nicotinamideadenine dinucleotide phosphate|beta-Nicotinamideadenine dinucleotide phosphate|TPN|Triphosphopyridinenucleotide| + Acetaldehyde + Salutaridinol

19210. R19552
   2 NADPH + Oxygen + H+ + 7-O-Acetylsalutaridinol <=> H2O + 2 NADP+|NADP|Nicotinamideadenine dinucleotide phosphate|beta-Nicotinamideadenine dinucleotide phosphate|TPN|Triphosphopyridinenucleotide| + Acetate + Salutaridinol

19211. R18497
   2 NADPH + Oxygen + H+ + beta-Estradiol 17-acetate <=> H2O + 2 NADP+|NADP|Nicotinamideadenine dinucleotide phosphate|beta-Nicotinamideadenine dinucleotide phosphate|TPN|Triphosphopyridinenucleotide| + Acetate + Estradiol-17beta

19212. R18515
   2 NADPH + Oxygen + H+ + 3beta-Hydroxy-5alpha-pregnan-20-one acetate <=> H2O + 2 NADP+|NADP|Nicotinamideadenine dinucleotide phosphate|beta-Nicotinamideadenine dinucleotide phosphate|TPN|Triphosphopyridinenucleotide| + Acetate + Pregnanolone

19213. R18537
   2 NADPH + Oxygen + H+ + 17-O-Acetylajmaline <=> H2O + 2 NADP+|NADP|Nicotinamideadenine dinucleotide phosphate|beta-Nicotinamideadenine dinucleotide phosphate|TPN|Triphosphopyridinenucleotide| + Acetate + Ajmaline

19214. R18600
   2 NADPH + Oxygen + H+ + Pinobanksin 3-O-acetate <=> H2O + 2 NADP+|NADP|Nicotinamideadenine dinucleotide phosphate|beta-Nicotinamideadenine dinucleotide phosphate|TPN|Triphosphopyridinenucleotide| + Acetate + Pinobanksin

19215. R18629
   2 NADPH + Oxygen + H+ + Acetylintermedine <=> H2O + 2 NADP+|NADP|Nicotinamideadenine dinucleotide phosphate|beta-Nicotinamideadenine dinucleotide phosphate|TPN|Triphosphopyridinenucleotide| + Acetate + Indicine

19216. R18664
   2 NADPH + Oxygen + H+ + Pyruvophenone <=> H2O + 2 NADP+|NADP|Nicotinamideadenine dinucleotide phosphate|beta-Nicotinamideadenine dinucleotide phosphate|TPN|Triphosphopyridinenucleotide| + Acetate + Aromatic aldehyde

19217. R14353
   NADPH + Oxygen + H+ + Aromatic aldehyde <=> H2O + NADP+|NADP|Nicotinamideadenine dinucleotide phosphate|beta-Nicotinamideadenine dinucleotide phosphate|TPN|Triphosphopyridinenucleotide| + 4-Hydroxybenzaldehyde

19218. R2872
   NADPH + H+ + Agnuside <=> NADP+|NADP|Nicotinamideadenine dinucleotide phosphate|beta-Nicotinamideadenine dinucleotide phosphate|TPN|Triphosphopyridinenucleotide| + 4-Hydroxybenzaldehyde + Aucubin

19219. R2873
   NADPH + H+ + Catalposide <=> NADP+|NADP|Nicotinamideadenine dinucleotide phosphate|beta-Nicotinamideadenine dinucleotide phosphate|TPN|Triphosphopyridinenucleotide| + 4-Hydroxybenzaldehyde + Catalpol

19220. R16413
   NADH|DPNH|Reducednicotinamide adenine dinucleotide| + Oxygen + H+ + Aromatic aldehyde <=> H2O + NAD+|NAD|Nicotinamideadenine dinucleotide|DPN|Diphosphopyridinenucleotide|Nadide| + 4-Hydroxybenzaldehyde

19221. R15119
   NADH|DPNH|Reducednicotinamide adenine dinucleotide| + Oxygen + H+ + Phenylephrine <=> H2O + NAD+|NAD|Nicotinamideadenine dinucleotide|DPN|Diphosphopyridinenucleotide|Nadide| + L-Adrenaline

19222. R15120
   NADH|DPNH|Reducednicotinamide adenine dinucleotide| + Oxygen + H+ + Epinine <=> H2O + NAD+|NAD|Nicotinamideadenine dinucleotide|DPN|Diphosphopyridinenucleotide|Nadide| + L-Adrenaline

19223. R15121
   NADH|DPNH|Reducednicotinamide adenine dinucleotide| + Oxygen + H+ + Nordazepam <=> H2O + NAD+|NAD|Nicotinamideadenine dinucleotide|DPN|Diphosphopyridinenucleotide|Nadide| + Oxazepam

19224. R15122
   NADH|DPNH|Reducednicotinamide adenine dinucleotide| + Oxygen + H+ + Trichloroethanol <=> H2O + NAD+|NAD|Nicotinamideadenine dinucleotide|DPN|Diphosphopyridinenucleotide|Nadide| + Chloral hydrate

19225. R15124
   NADH|DPNH|Reducednicotinamide adenine dinucleotide| + Oxygen + H+ + Felbamate <=> H2O + NAD+|NAD|Nicotinamideadenine dinucleotide|DPN|Diphosphopyridinenucleotide|Nadide| + 2-Hydroxyfelbamate

19226. R19876
   Oxygen + 2 H+ + Felbamate <=> H2O + 2-Hydroxyfelbamate

19227. R131077
   H2O + Fluorofelbamate <=> H+ + Hydrofluoric acid + 2-Hydroxyfelbamate

19228. R131076
   H2O + 3beta-Fluoro-5alpha-androstan-17beta-ol <=> H+ + 17beta-Hydroxysteroid + Hydrofluoric acid

19229. R131078
   H2O + Fluoroacetaldehyde <=> H+ + Glycolaldehyde + Hydrofluoric acid

19230. R131079
   H2O + 4-Fluoro-L-threonine <=> H+ + 4-Hydroxy-L-threonine + Hydrofluoric acid

19231. R131080
   H2O + 3-Fluorocatechol <=> H+ + 1,2,3-Trihydroxybenzene + Hydrofluoric acid

19232. R131081
   H2O + 4-Fluorocatechol <=> H+ + Benzene-1,2,4-triol + Hydrofluoric acid

19233. R131082
   H2O + 3-Fluoro-cis,cis-muconate <=> H+ + 3-Hydroxy-cis,cis-muconate + Hydrofluoric acid

19234. R131083
   H2O + 2-Fluoro-cis,cis-muconate <=> H+ + 2-Hydroxymuconate + Hydrofluoric acid

19235. R131084
   H2O + 4-Fluorophenol <=> H+ + Hydroquinone + Hydrofluoric acid

19236. R131085
   H2O + 5'-Deoxy-5'-fluoroadenosine <=> H+ + Adenosine + Hydrofluoric acid

19237. R131086
   H2O + 3-Fluorobenzoyl-CoA <=> H+ + 3-Hydroxybenzoyl-CoA + Hydrofluoric acid

19238. R131087
   H2O + 2-Fluorobenzoate <=> H+ + Salicylate + Hydrofluoric acid

19239. R131088
   H2O + 3-Fluorobenzoate <=> H+ + 3-Hydroxybenzoate + Hydrofluoric acid

19240. R131089
   H2O + 4-Fluorobenzoate <=> H+ + 4-Hydroxybenzoate + Hydrofluoric acid

19241. R131090
   H2O + 2-Fluorobenzoyl-CoA <=> H+ + Hydrofluoric acid + 2-Hydroxybenzoyl-CoA

19242. R131091
   H2O + 3-Fluoro-D-alanine <=> L-Serine + H+ + Hydrofluoric acid

19243. R131095
   H2O + 3-Fluoroaniline <=> H+ + m-Aminophenol + Hydrofluoric acid

19244. R131096
   H2O + 4-Fluoroaniline <=> H+ + 4-Hydroxyaniline + Hydrofluoric acid

19245. R131097
   H2O + 2-Fluoroaniline <=> H+ + 2-Aminophenol + Hydrofluoric acid

19246. R131098
   H2O + p-Fluorophenylalanine <=> H+ + L-Tyrosine + Hydrofluoric acid

19247. R131099
   H2O + Fluorobenzene <=> H+ + Phenol + Hydrofluoric acid

19248. R19144
   2 NADPH + Oxygen + H+ + 2-Hydroxy-6-oxo-6-phenylhexa-2,4-dienoate <=> H2O + 2 NADP+|NADP|Nicotinamideadenine dinucleotide phosphate|beta-Nicotinamideadenine dinucleotide phosphate|TPN|Triphosphopyridinenucleotide| + Phenol + 2-Hydroxymuconate semialdehyde

19249. R19170
   2 NADPH + Oxygen + H+ + alpha-Oxo-benzeneacetic acid <=> H2O + 2 NADP+|NADP|Nicotinamideadenine dinucleotide phosphate|beta-Nicotinamideadenine dinucleotide phosphate|TPN|Triphosphopyridinenucleotide| + Glyoxylate + Phenol

19250. R19229
   2 NADPH + Oxygen + H+ + Cinnamyl alcohol <=> H2O + 2 NADP+|NADP|Nicotinamideadenine dinucleotide phosphate|beta-Nicotinamideadenine dinucleotide phosphate|TPN|Triphosphopyridinenucleotide| + Phenol + Allyl alcohol

19251. R19250
   2 NADPH + Oxygen + H+ + Phenylgalactoside <=> H2O + 2 NADP+|NADP|Nicotinamideadenine dinucleotide phosphate|beta-Nicotinamideadenine dinucleotide phosphate|TPN|Triphosphopyridinenucleotide| + D-Glucose + Phenol

19252. R19269
   2 NADPH + Oxygen + H+ + Phenolic phosphate <=> H2O + 2 NADP+|NADP|Nicotinamideadenine dinucleotide phosphate|beta-Nicotinamideadenine dinucleotide phosphate|TPN|Triphosphopyridinenucleotide| + Orthophosphate + Phenol

19253. R19318
   2 NADPH + Oxygen + H+ + N-Benzoylanthranilate <=> H2O + 2 NADP+|NADP|Nicotinamideadenine dinucleotide phosphate|beta-Nicotinamideadenine dinucleotide phosphate|TPN|Triphosphopyridinenucleotide| + Phenol + Formylanthranilate

19254. R19329
   2 NADPH + Oxygen + H+ + Aryl dialkyl phosphate <=> H2O + 2 NADP+|NADP|Nicotinamideadenine dinucleotide phosphate|beta-Nicotinamideadenine dinucleotide phosphate|TPN|Triphosphopyridinenucleotide| + Phenol + Dialkyl phosphate

19255. R19349
   2 NADPH + Oxygen + H+ + (3-Arylcarbonyl)-alanine <=> H2O + 2 NADP+|NADP|Nicotinamideadenine dinucleotide phosphate|beta-Nicotinamideadenine dinucleotide phosphate|TPN|Triphosphopyridinenucleotide| + Phenol + L-Aspartate 4-semialdehyde

19256. R19649
   2 NADPH + Oxygen + H+ + Benzophenone <=> H2O + 2 NADP+|NADP|Nicotinamideadenine dinucleotide phosphate|beta-Nicotinamideadenine dinucleotide phosphate|TPN|Triphosphopyridinenucleotide| + Phenol + Aromatic aldehyde

19257. R19655
   2 NADPH + Oxygen + H+ + Ethyl cinnamate <=> H2O + 2 NADP+|NADP|Nicotinamideadenine dinucleotide phosphate|beta-Nicotinamideadenine dinucleotide phosphate|TPN|Triphosphopyridinenucleotide| + Phenol + Ethyl acrylate

19258. R19721
   2 NADPH + Oxygen + H+ + Nitrobenzene <=> H2O + 2 NADP+|NADP|Nicotinamideadenine dinucleotide phosphate|beta-Nicotinamideadenine dinucleotide phosphate|TPN|Triphosphopyridinenucleotide| + Nitrite + Phenol

19259. R19747
   2 NADPH + Oxygen + 2 H+ + Nitrobenzene <=> H2O + 2 NADP+|NADP|Nicotinamideadenine dinucleotide phosphate|beta-Nicotinamideadenine dinucleotide phosphate|TPN|Triphosphopyridinenucleotide| + Nitrite + Phenol

19260. R19763
   H2O + 2 NADP+|NADP|Nicotinamideadenine dinucleotide phosphate|beta-Nicotinamideadenine dinucleotide phosphate|TPN|Triphosphopyridinenucleotide| + Phenol + Hydroxylamine <=> 2 NADPH + Oxygen + 2 H+ + Hydroxylaminobenzene

19261. R19266
   2 NADPH + Oxygen + H+ + N-(Acetyloxy)benzenamine <=> H2O + 2 NADP+|NADP|Nicotinamideadenine dinucleotide phosphate|beta-Nicotinamideadenine dinucleotide phosphate|TPN|Triphosphopyridinenucleotide| + Acetate + Hydroxylaminobenzene

19262. R28002
   CoA|CoenzymeA|CoA-SH| + N-(Acetyloxy)benzenamine <=> Acetyl-CoA|Acetylcoenzyme A| + Hydroxylaminobenzene

19263. R28405
   D-Glucose + N-(Acetyloxy)benzenamine <=> 6-Acetyl-D-glucose + Hydroxylaminobenzene

19264. R28324
   D-Glucose + beta-Estradiol 17-acetate <=> Estradiol-17beta + 6-Acetyl-D-glucose

19265. R28327
   D-Glucose + Benzyl acetate <=> Benzyl alcohol + 6-Acetyl-D-glucose

19266. R28330
   D-Glucose + 3beta-Hydroxy-5alpha-pregnan-20-one acetate <=> 6-Acetyl-D-glucose + Pregnanolone

19267. R28332
   D-Glucose + 17-O-Acetylajmaline <=> 6-Acetyl-D-glucose + Ajmaline

19268. R28340
   D-Glucose + Pinobanksin 3-O-acetate <=> 6-Acetyl-D-glucose + Pinobanksin

19269. R28341
   D-Glucose + Acetylintermedine <=> 6-Acetyl-D-glucose + Indicine

19270. R28344
   D-Glucose + Nigakilactone C <=> 6-Acetyl-D-glucose + Nigakilactone B

19271. R27869
   CoA|CoenzymeA|CoA-SH| + Nigakilactone C <=> Acetyl-CoA|Acetylcoenzyme A| + Nigakilactone B

19272. R28651
   L-Serine + Nigakilactone C <=> O-Acetyl-L-serine + Nigakilactone B

19273. R29448
   Methanol + Nigakilactone C <=> Nigakilactone B + Methyl acetate

19274. R29746
   Phenol + Nigakilactone C <=> Phenyl acetate + Nigakilactone B

19275. R30192
   Cellobiose + Nigakilactone C <=> Acetyl-maltose + Nigakilactone B

19276. R30478
   Acetyl phosphate + Nigakilactone B <=> Orthophosphate + Nigakilactone C

19277. R13786
   NADPH + Oxygen + H+ + Nigakilactone C <=> H2O + NADP+|NADP|Nicotinamideadenine dinucleotide phosphate|beta-Nicotinamideadenine dinucleotide phosphate|TPN|Triphosphopyridinenucleotide| + Nigakilactone E

19278. R16004
   NADH|DPNH|Reducednicotinamide adenine dinucleotide| + Oxygen + H+ + Nigakilactone C <=> H2O + NAD+|NAD|Nicotinamideadenine dinucleotide|DPN|Diphosphopyridinenucleotide|Nadide| + Nigakilactone E

19279. R20202
   Oxygen + 2 H+ + Nigakilactone C <=> H2O + Nigakilactone E

19280. R27870
   CoA|CoenzymeA|CoA-SH| + Nigakilactone E <=> Acetyl-CoA|Acetylcoenzyme A| + Nigakilactone F

19281. R28345
   D-Glucose + Nigakilactone E <=> 6-Acetyl-D-glucose + Nigakilactone F

19282. R28652
   L-Serine + Nigakilactone E <=> O-Acetyl-L-serine + Nigakilactone F

19283. R29085
   Choline + Nigakilactone E <=> Acetylcholine + Nigakilactone F

19284. R29449
   Methanol + Nigakilactone E <=> Nigakilactone F + Methyl acetate

19285. R29747
   Phenol + Nigakilactone E <=> Phenyl acetate + Nigakilactone F

19286. R30193
   Cellobiose + Nigakilactone E <=> Acetyl-maltose + Nigakilactone F

19287. R30479
   Acetyl phosphate + Nigakilactone F <=> Orthophosphate + Nigakilactone E

19288. R30635
   L-Homoserine + Nigakilactone E <=> O-Acetyl-L-homoserine + Nigakilactone F

19289. R30887
   N-Acetylneuraminate + Nigakilactone E <=> N-Acetyl-7-O-acetylneuraminate + Nigakilactone F

19290. R30888
   N-Acetylneuraminate + Nigakilactone E <=> N-Acetyl-4-O-acetylneuraminate + Nigakilactone F

19291. R30889
   N-Acetylneuraminate + Nigakilactone E <=> N-Acetyl-9-O-acetylneuraminate + Nigakilactone F

19292. R31360
   ADP-ribose + Nigakilactone E <=> Nigakilactone F + O-Acetyl-ADP-ribose

19293. R31539
   L-Carnitine + Nigakilactone E <=> O-Acetylcarnitine + Nigakilactone F

19294. R32021
   (-)-Menthol + Nigakilactone E <=> (-)-Menthyl acetate + Nigakilactone F

19295. R32288
   Ethanol + Nigakilactone E <=> Ethyl acetate + Nigakilactone F

19296. R32639
   Hydroquinone + Nigakilactone E <=> 4-Hydroxyphenyl acetate + Nigakilactone F

19297. R30316
   Cellobiose + 4-Hydroxyphenyl acetate <=> Hydroquinone + Acetyl-maltose

19298. R29783
   Phenol + Acetyl-maltose <=> Cellobiose + Phenyl acetate

19299. R30170
   Cellobiose + 16-Dehydropregnenolone acetate <=> Acetyl-maltose + 16,17-Didehydropregnenolone

19300. R30171
   Cellobiose + Deoxycorticosterone acetate <=> Acetyl-maltose + 11-Deoxycorticosterone

19301. R30172
   Cellobiose + Acetyleugenol <=> Acetyl-maltose + Eugenol

19302. R30175
   Cellobiose + Pregnenolone acetate <=> Pregnenolone + Acetyl-maltose

19303. R20487
   Oxygen + 2 H+ + Pregnenolone <=> H2O + 17alpha-Hydroxypregnenolone

19304. R16985
   H2O + NAD+|NAD|Nicotinamideadenine dinucleotide|DPN|Diphosphopyridinenucleotide|Nadide| + 17alpha,21-Dihydroxypregnenolone <=> NADH|DPNH|Reducednicotinamide adenine dinucleotide| + Oxygen + H+ + 17alpha-Hydroxypregnenolone

19305. R21370
   Oxygen + 2 H+ + 17alpha-Hydroxypregnenolone <=> H2O + 17alpha,21-Dihydroxypregnenolone

19306. R20602
   Oxygen + 2 H+ + 21-Hydroxypregnenolone <=> H2O + 17alpha,21-Dihydroxypregnenolone

19307. R22103
   NADH|DPNH|Reducednicotinamide adenine dinucleotide| + H+ + 17alpha,21-Dihydroxypregnenolone <=> H2O + NAD+|NAD|Nicotinamideadenine dinucleotide|DPN|Diphosphopyridinenucleotide|Nadide| + 17alpha-Hydroxypregnenolone

19308. R15125
   NADH|DPNH|Reducednicotinamide adenine dinucleotide| + Oxygen + H+ + Felbamate <=> H2O + NAD+|NAD|Nicotinamideadenine dinucleotide|DPN|Diphosphopyridinenucleotide|Nadide| + p-Hydroxyfelbamate

19309. R15126
   NADH|DPNH|Reducednicotinamide adenine dinucleotide| + Oxygen + H+ + Amphetamine <=> H2O + NAD+|NAD|Nicotinamideadenine dinucleotide|DPN|Diphosphopyridinenucleotide|Nadide| + (+)-Norephedrine

19310. R10625
   Hydrogen peroxide|H2O2|Oxydol| + (+)-Norephedrine <=> 2 H2O + D-Cathinone

19311. R40699
   L-Alanine + S-Benzoate coenzyme A <=> CoA|CoenzymeA|CoA-SH| + CO2 + D-Cathinone

19312. R27795
   CoA|CoenzymeA|CoA-SH| + Phenyl salicylate <=> Phenol + 2-Hydroxybenzoyl-CoA

19313. R22288
   2 H+ + 2-Chlorophenol <=> Phenol + Cl-

19314. R22292
   2 H+ + 3-Chlorophenol <=> Phenol + Cl-

19315. R22377
   2 H+ + 4-Fluorophenol <=> Phenol + Fluoride

19316. R22510
   2 H+ + 4-Chlorophenol <=> Phenol + Cl-

19317. R23472
   S-Adenosyl-L-methionine|S-Adenosylmethionine|AdoMet|SAM| + Phenol <=> S-Adenosyl-L-homocysteine|S-Adenosylhomocysteine| + H+ + Anisole

19318. R10764
   Anisole <=> Iodide + 2-Iodophenol methyl ether

19319. R22521
   2 H+ + 2-Iodophenol methyl ether <=> Iodide + Anisole

19320. R25273
   S-Adenosyl-L-homocysteine|S-Adenosylhomocysteine| + Anisole <=> S-Adenosyl-L-methionine|S-Adenosylmethionine|AdoMet|SAM| + Phenol

19321. R23473
   S-Adenosyl-L-methionine|S-Adenosylmethionine|AdoMet|SAM| + Phenol <=> S-Adenosyl-L-homocysteine|S-Adenosylhomocysteine| + H+ + 3-Cresol

19322. R14471
   NADPH + Oxygen + H+ + 3-Cresol <=> H2O + NADP+|NADP|Nicotinamideadenine dinucleotide phosphate|beta-Nicotinamideadenine dinucleotide phosphate|TPN|Triphosphopyridinenucleotide| + Orcinol

19323. R2812
   NADPH + H+ + Acetyl adenylate <=> NADP+|NADP|Nicotinamideadenine dinucleotide phosphate|beta-Nicotinamideadenine dinucleotide phosphate|TPN|Triphosphopyridinenucleotide| + AMP + Acetaldehyde

19324. R2815
   NADPH + H+ + Alkyl cinnamate <=> NADP+|NADP|Nicotinamideadenine dinucleotide phosphate|beta-Nicotinamideadenine dinucleotide phosphate|TPN|Triphosphopyridinenucleotide| + Alcohol + Cinnamaldehyde

19325. R2822
   NADPH + H+ + Heroin <=> NADP+|NADP|Nicotinamideadenine dinucleotide phosphate|beta-Nicotinamideadenine dinucleotide phosphate|TPN|Triphosphopyridinenucleotide| + Acetaldehyde + 3-Acetylmorphine

19326. R2823
   NADPH + H+ + Heroin <=> NADP+|NADP|Nicotinamideadenine dinucleotide phosphate|beta-Nicotinamideadenine dinucleotide phosphate|TPN|Triphosphopyridinenucleotide| + Acetaldehyde + 6-Acetylmorphine

19327. R2826
   NADPH + H+ + 2-Hydroxy-6-oxo-6-(2-hydroxyphenoxy)-hexa-2,4-dienoate <=> NADP+|NADP|Nicotinamideadenine dinucleotide phosphate|beta-Nicotinamideadenine dinucleotide phosphate|TPN|Triphosphopyridinenucleotide| + Catechol + 2-Hydroxymuconate semialdehyde

19328. R2831
   NADPH + H+ + Medroxyprogesterone acetate <=> NADP+|NADP|Nicotinamideadenine dinucleotide phosphate|beta-Nicotinamideadenine dinucleotide phosphate|TPN|Triphosphopyridinenucleotide| + Acetaldehyde + Medroxyprogesterone

19329. R6291
   NADPH + H+ + Megestrol <=> NADP+|NADP|Nicotinamideadenine dinucleotide phosphate|beta-Nicotinamideadenine dinucleotide phosphate|TPN|Triphosphopyridinenucleotide| + Medroxyprogesterone

19330. R13546
   NADPH + Oxygen + H+ + 6alpha-Methylprogesterone <=> H2O + NADP+|NADP|Nicotinamideadenine dinucleotide phosphate|beta-Nicotinamideadenine dinucleotide phosphate|TPN|Triphosphopyridinenucleotide| + Medroxyprogesterone